Nucleotide metabolism - Wolbachia endosymbiont of Frankliniella intonsa
KEGG pathway wend01232
Organism: Wolbachia endosymbiont of Frankliniella intonsa (Prokaryotes > Bacteria > Alphaproteobacteria > Wolbachia)
Genes are placed on KEGG's reference pathway by orthology. The organism may not use every step.
Class: Pathway map

Deoxyribonucleotide biosynthesis, ADP/GDP/CDP/UDP => dATP/dGTP/dCTP/dUTP (module M00053, complete in this genome):
(1) ADP => dADP. dADP + Thioredoxin disulfide + H2O <=> Thioredoxin + ADP (R02017, EC 1.17.4.1). Catalysed by ribonucleoside-diphosphate reductase alpha chain: M3L71_06615; ribonucleoside-diphosphate reductase beta chain: M3L71_04740.
(2) dADP <=> dATP. ATP + dADP <=> ADP + dATP (R01137, EC 2.7.4.6). Catalysed by nucleoside-diphosphate kinase: ndk (M3L71_01305).
(3) New starting compound: GDP => dGDP. dGDP + Thioredoxin disulfide + H2O <=> GDP + Thioredoxin (R02019, EC 1.17.4.1). Catalysed by ribonucleoside-diphosphate reductase alpha chain: M3L71_06615; ribonucleoside-diphosphate reductase beta chain: M3L71_04740.
(4) dGDP <=> dGTP. ATP + dGDP <=> ADP + dGTP (R01857, EC 2.7.4.6). Catalysed by nucleoside-diphosphate kinase: ndk.
(5) New starting compound: CDP => dCDP. dCDP + Thioredoxin disulfide + H2O <=> Thioredoxin + CDP (R02024, EC 1.17.4.1). Catalysed by ribonucleoside-diphosphate reductase alpha chain: M3L71_06615; ribonucleoside-diphosphate reductase beta chain: M3L71_04740.
(6) dCDP <=> dCTP. ATP + dCDP <=> ADP + dCTP (R02326, EC 2.7.4.6). Catalysed by nucleoside-diphosphate kinase: ndk.
(7) New starting compound: UDP <=> dUDP. dUDP + Thioredoxin disulfide + H2O <=> Thioredoxin + UDP (R02018, EC 1.17.4.1). Catalysed by ribonucleoside-diphosphate reductase alpha chain: M3L71_06615; ribonucleoside-diphosphate reductase beta chain: M3L71_04740.
(8) dUDP <=> dUTP. ATP + dUDP <=> ADP + dUTP (R02331, EC 2.7.4.6). Catalysed by nucleoside-diphosphate kinase: ndk.

Pyrimidine deoxyribonucleotide biosynthesis, UDP => dTTP (module M00938, complete in this genome):
(1) UDP <=> dUDP. Reaction R02018 (M3L71_06615, M3L71_04740), as in step 7 of module M00053.
(2) dUDP <=> dUTP. Reaction R02331 (ndk), as in step 8 of module M00053.
(3) dUTP => dUMP. dUTP + H2O <=> dUMP + Diphosphate (R02100, EC 3.6.1.23). Catalysed by dUTP diphosphatase: dut (M3L71_04510).
(4) dUMP => dTMP. 5,10-Methylenetetrahydrofolate + dUMP + NADPH + H+ <=> Tetrahydrofolate + dTMP + NADP+ (R06613, EC 2.1.1.148). Catalysed by thymidylate synthase (FAD): thyX (M3L71_01370).
(5) dTMP => dTDP. ATP + dTMP <=> ADP + dTDP (R02094, EC 2.7.4.9). Catalysed by dTMP kinase: tmk (M3L71_07150).
(6) dTDP <=> dTTP. ATP + dTDP <=> ADP + dTTP (R02093, EC 2.7.4.6). Catalysed by nucleoside-diphosphate kinase: ndk.

Guanine ribonucleotide biosynthesis, IMP => GDP,GTP (module M00050, complete in this genome):
(1) IMP => Xanthosine 5'-phosphate. IMP + NAD+ + H2O <=> Xanthosine 5'-phosphate + NADH + H+ (R01130, EC 1.1.1.205). Catalysed by IMP dehydrogenase: guaB (M3L71_03290).
(2) Xanthosine 5'-phosphate => GMP. ATP + Xanthosine 5'-phosphate + Ammonia <=> AMP + Diphosphate + GMP (R01230, EC 6.3.5.2). Catalysed by GMP synthase (glutamine-hydrolysing): guaA (M3L71_06820). Alternatively: ATP + Xanthosine 5'-phosphate + L-Glutamine + H2O <=> AMP + Diphosphate + GMP + L-Glutamate (R01231, EC 6.3.5.2). Catalysed by GMP synthase (glutamine-hydrolysing): guaA.
(3) GMP <=> GDP. ATP + GMP <=> ADP + GDP (R00332, EC 2.7.4.8). Catalysed by guanylate kinase: gmk (M3L71_02785).
(4) GDP <=> GTP. ATP + GDP <=> ADP + GTP (R00330, EC 2.7.4.6). Catalysed by nucleoside-diphosphate kinase: ndk.

Pyrimidine ribonucleotide biosynthesis, UMP => UDP/UTP,CDP/CTP (module M00052, complete in this genome):
(1) UMP <=> UDP. ATP + UMP <=> ADP + UDP (R00158, EC 2.7.4.22). Catalysed by uridylate kinase: pyrH (M3L71_03550).
(2) UDP <=> UTP. ATP + UDP <=> ADP + UTP (R00156, EC 2.7.4.6). Catalysed by nucleoside-diphosphate kinase: ndk.
(3) UTP => CTP. ATP + UTP + Ammonia <=> ADP + Orthophosphate + CTP (R00571, EC 6.3.4.2). Catalysed by CTP synthase: M3L71_05810. Alternatively: ATP + UTP + L-Glutamine + H2O <=> ADP + Orthophosphate + CTP + L-Glutamate (R00573, EC 6.3.4.2). Catalysed by CTP synthase: M3L71_05810.
(4) CTP <=> CDP. ATP + CDP <=> ADP + CTP (R00570, EC 2.7.4.6). Catalysed by nucleoside-diphosphate kinase: ndk.

Adenine ribonucleotide biosynthesis, IMP => ADP,ATP (module M00049, complete in this genome):
(1) IMP => N6-(1,2-Dicarboxyethyl)-AMP. GTP + IMP + L-Aspartate <=> GDP + Orthophosphate + N6-(1,2-Dicarboxyethyl)-AMP (R01135, EC 6.3.4.4). Catalysed by adenylosuccinate synthase: M3L71_04665.
(2) N6-(1,2-Dicarboxyethyl)-AMP => AMP. N6-(1,2-Dicarboxyethyl)-AMP <=> Fumarate + AMP (R01083, EC 4.3.2.2). Catalysed by adenylosuccinate lyase: purB (M3L71_07525).
(3) AMP <=> ADP. ATP + AMP <=> 2 ADP (R00127, EC 2.7.4.3). Catalysed by adenylate kinase: M3L71_06410.
(4) ADP <=> ATP. ATP + NDP <=> ADP + Nucleoside triphosphate (R00331, EC 2.7.4.6). Catalysed by nucleoside-diphosphate kinase: ndk.

Further reactions:
dGTP => Deoxyguanosine. dGTP + H2O <=> Deoxyguanosine + Triphosphate (R01856, EC 3.1.5.1). Catalysed by dGTPase: M3L71_00535.
dGMP <=> dGDP. ATP + dGMP <=> ADP + dGDP (R02090, EC 2.7.4.8). Catalysed by guanylate kinase: gmk.
dUMP => dUDP. ATP + dUMP <=> ADP + dUDP (R02098, EC 2.7.4.9). Catalysed by dTMP kinase: tmk.
dCTP => dUTP. dCTP + H2O <=> dUTP + Ammonia (R02325, EC 3.5.4.13). Catalysed by dCTP deaminase: dcd (M3L71_03990).
dTTP => dTMP. dTTP + H2O <=> dTMP + Diphosphate (R11323, EC 3.6.1.-). Catalysed by nucleoside triphosphate pyrophosphatase: M3L71_04690.
UTP => UMP. UTP + H2O <=> UMP + Diphosphate (R00662, EC 3.6.1.-). Catalysed by nucleoside triphosphate pyrophosphatase: M3L71_04690.
CTP => CMP. CTP + H2O <=> CMP + Diphosphate (R00515, EC 3.6.1.-). Catalysed by nucleoside triphosphate pyrophosphatase: M3L71_04690.
dIDP <=> dITP. ATP + dIDP <=> ADP + dITP (R03530, EC 2.7.4.6). Catalysed by nucleoside-diphosphate kinase: ndk.
IDP <=> ITP. ATP + IDP <=> ADP + ITP (R00722, EC 2.7.4.6). Catalysed by nucleoside-diphosphate kinase: ndk.
dAMP <=> dADP. ATP + dAMP <=> ADP + dADP (R01547, EC 2.7.4.3). Catalysed by adenylate kinase: M3L71_06410.

Modules complete in this genome:
Adenine ribonucleotide biosynthesis, IMP => ADP,ATP (M00049)
Guanine ribonucleotide biosynthesis, IMP => GDP,GTP (M00050)
Pyrimidine ribonucleotide biosynthesis, UMP => UDP/UTP,CDP/CTP (M00052)
Deoxyribonucleotide biosynthesis, ADP/GDP/CDP/UDP => dATP/dGTP/dCTP/dUTP (M00053)
Pyrimidine deoxyribonucleotide biosynthesis, UDP => dTTP (M00938)
